One subsystem of AGORA2 Bacillus cereus m1550, a genome-scale metabolic model of Bacillus cereus m1550, version 2.01: 16 reactions and 33 genes.

1. 5aizc decarboxylase, EC 4.1.1.21
   5-amino-1-(5-phospho-D-ribosyl)imidazole-4-carboxylate + proton => 5-amino-1-(5-phospho-D-ribosyl)imidazole + Carbon dioxide  (cytosol)
   Genes: (BCERE0011_RS01900 and BCERE0011_RS01895) or BCERE0011_RS01895 or BCERE0011_RS01900

2. 5-Hydroxyisourate amidohydrolase
   5-Hydroxyisourate + Water <=> 5-Hydroxy-2-oxo-4-ureido-2,5-dihydro-1H-imidazole-5-carboxylate + proton  (cytosol)
   Genes: BCERE0011_RS18225 or WP_000139951.1 or WP_001108367.1

3. adenosine hydrolase, EC 3.2.2.8
   Adenosine + Water => Adenine + D-ribose  (cytosol)
   Genes: BCERE0011_RS12540 or BCERE0011_RS24625 or WP_001223687.1 or BCERE0011_RS13605 or BCERE0011_RS16410 or WP_001125055.1 or BCERE0011_RS10900

4. Purine-Nucleoside Phosphorylase (Deoxyadenosine), EC 2.4.2.1
   2-deoxyadenosine + hydrogenphosphate <=> 2-Deoxy-D-ribose 1-phosphate + Adenine  (cytosol)
   Genes: (BCERE0011_RS24425 or BCERE0011_RS06445 or BCERE0011_RS19145) or (WP_001078446.1 or WP_000110707.1)

5. Purine-Nucleoside Phosphorylase (Deoxyguanosine), EC 2.4.2.1, 2.4.2.4
   Deoxyguanosine + hydrogenphosphate <=> 2-Deoxy-D-ribose 1-phosphate + Guanine  (cytosol)
   Genes: (BCERE0011_RS19145 or BCERE0011_RS06445 or BCERE0011_RS24425) or (WP_000110707.1 or WP_001078446.1)

6. Purine-Nucleoside Phosphorylase (Deoxyinosine), EC 2.4.2.1, 2.4.2.4
   Deoxyinosine + hydrogenphosphate <=> 2-Deoxy-D-ribose 1-phosphate + Hypoxanthine  (cytosol)
   Genes: (BCERE0011_RS06445 or BCERE0011_RS24425 or BCERE0011_RS19145) or (WP_000110707.1 or WP_001078446.1)

7. Purine-Nucleoside Phosphorylase (Inosine), EC 2.4.2.1, 2.4.2.15
   Inosine + hydrogenphosphate <=> Hypoxanthine + alpha-D-Ribose 1-phosphate  (cytosol)
   Genes: (BCERE0011_RS19145 or BCERE0011_RS24425 or BCERE0011_RS06445) or (WP_001078446.1 or WP_000110707.1) or WP_001092209.1

8. Purine nucleoside:orthophosphate ribosyltransferase
   Nebularine + hydrogenphosphate <=> Purine + alpha-D-Ribose 1-phosphate  (cytosol)
   Genes: WP_001078446.1 or WP_000110707.1

9. Purine-Nucleoside Phosphorylase (Guanosine), EC 2.4.2.1, 2.4.2.15
   Guanosine + hydrogenphosphate <=> Guanine + alpha-D-Ribose 1-phosphate  (cytosol)
   Genes: (BCERE0011_RS19145 or BCERE0011_RS24425 or BCERE0011_RS06445) or (WP_001078446.1 or WP_000110707.1) or WP_001092209.1

10. Urate-3-ribonucleoside:orthophosphate D-ribosyltransferase
   hydrogenphosphate + Urate-3-ribonucleoside <=> alpha-D-Ribose 1-phosphate + Urate  (cytosol)
   Genes: BCERE0011_RS09140 or BCERE0011_RS19150 or WP_001243069.1 or WP_001983022.1

11. Allantoate amidinohydrolase, EC 3.5.3.4
   allantoate + Water <=> (-)-Ureidoglycolate + Urea  (cytosol)
   Genes: WP_000399849.1

12. Ureidoglycine aminohydrolase, EC 3.5.3.26
   Water + Ureidoglycine <=> Ammonium + (-)-Ureidoglycolate  (cytosol)
   Genes: WP_000709179.1 or WP_001244205.1 or BCERE0011_RS16780

13. 5-Nucleotidase (IMP), EC 3.1.3.5, 3.1.3.99
   Water + IMP => Inosine + hydrogenphosphate  (cytosol)
   Genes: BCERE0011_RS14820 or BCERE0011_RS19075

14. 5-Ureido-4-imidazole carboxylate hydrolase
   5-Ureido-4-imidazole carboxylate + Water + 2 proton <=> 4-Amino-5-imidazolecarboxylic acid + Carbon dioxide + Ammonium  (cytosol)
   Genes: BCERE0011_RS16780 or WP_001244205.1 or WP_000709179.1

15. xanthine phosphoribosyltransferase, EC 2.4.2.22, 2.4.2.8
   5-Phospho-alpha-D-ribose 1-diphosphate + Xanthine => Diphosphate + Xanthosine 5-phosphate  (cytosol)
   Genes: (BCERE0011_RS23255 or BCERE0011_RS00160) or (BCERE0011_RS07445 or WP_000866483.1)

16. Xanthine:Oxygen Oxidoreductase, EC 1.17.3.2
   Water + O2 + Xanthine => Hydrogen peroxide + Urate  (cytosol)
   Genes: WP_000940063.1

Subsystem: Purine catabolism